A KEGG organism pathway
Organism: Yersinia enterocolitica (type O:5) YE53/03 (Prokaryotes > Bacteria > Enterobacteria > Yersinia)
Derived from the reference map by orthology, which does not show that the pathway is active here.

[Reaction sequence 1]
Step 1: D-Glucuronate <=> D-Fructuronate (R01482, EC 5.3.1.12). Catalysed by glucuronate isomerase: uxaC (YE5303_02541).
Step 2: D-Fructuronate <=> D-Mannonate. D-Mannonate + NAD+ <=> D-Fructuronate + NADH + H+ (R02454, EC 1.1.1.57). Catalysed by fructuronate reductase: YE5303_12861.
Step 3: D-Mannonate <=> 2-Dehydro-3-deoxy-D-gluconate. D-Mannonate <=> 2-Dehydro-3-deoxy-D-gluconate + H2O (R05606, EC 4.2.1.8). Catalysed by mannonate dehydratase: uxuA (YE5303_12881).
Step 4: 2-Dehydro-3-deoxy-D-gluconate <=> 2-Dehydro-3-deoxy-6-phospho-D-gluconate. ATP + 2-Dehydro-3-deoxy-D-gluconate <=> ADP + 2-Dehydro-3-deoxy-6-phospho-D-gluconate (R01541, EC 2.7.1.45). Catalysed by 2-dehydro-3-deoxygluconokinase: kdgK (YE5303_39181).
Step 5: 2-Dehydro-3-deoxy-6-phospho-D-gluconate <=> Pyruvate + D-Glyceraldehyde 3-phosphate. 2-Dehydro-3-deoxy-6-phospho-D-gluconate <=> D-Glyceraldehyde 3-phosphate + Pyruvate (R05605, EC 4.1.2.14). Catalysed by 2-dehydro-3-deoxyphosphogluconate aldolase / (4S)-4-hydroxy-2-oxoglutarate aldolase: kdgA (YE5303_16711).

[Reaction sequence 2]
Step 1: D-Galacturonate <=> D-Tagaturonate (R01983, EC 5.3.1.12). Catalysed by glucuronate isomerase: uxaC.
Step 2: D-Tagaturonate => D-Altronate. D-Altronate + NAD+ <=> D-Tagaturonate + NADH + H+ (R02555, EC 1.1.1.58). Catalysed by tagaturonate reductase: uxaB (YE5303_02551), uxaB (YE5303_15371).
Step 3: D-Altronate => 2-Dehydro-3-deoxy-D-gluconate. D-Altronate <=> 2-Dehydro-3-deoxy-D-gluconate + H2O (R01540, EC 4.2.1.7). Catalysed by altronate hydrolase: uxaA (YE5303_02561), uxaA (YE5303_15361).
Step 4: 2-Dehydro-3-deoxy-D-gluconate <=> 2-Dehydro-3-deoxy-6-phospho-D-gluconate. Reaction R01541 (kdgK), as in step 4 of reaction sequence 1.
Step 5: 2-Dehydro-3-deoxy-6-phospho-D-gluconate <=> Pyruvate + D-Glyceraldehyde 3-phosphate. Reaction R05605 (kdgA), as in step 5 of reaction sequence 1.

[Further reactions]
* UDP-glucose <=> UDP-glucuronate. UDP-glucose + H2O + 2 NAD+ <=> UDP-glucuronate + 2 NADH + 2 H+ (R00286, EC 1.1.1.22). Catalysed by UDPglucose 6-dehydrogenase: YE5303_17651.
* D-Xylulose <=> D-Xylulose 5-phosphate. ATP + D-Xylulose <=> ADP + D-Xylulose 5-phosphate (R01639, EC 2.7.1.17). Catalysed by xylulokinase: atlK (YE5303_19393).
* Pectin => Pectate. Pectin + n H2O <=> n Methanol + Pectate (R02362, EC 3.1.1.11). Catalysed by pectinesterase: YE5303_27801.
* D-Glucose 1-phosphate => UDP-glucose. UTP + D-Glucose 1-phosphate <=> Diphosphate + UDP-glucose (R00289, EC 2.7.7.9). Catalysed by UTP--glucose-1-phosphate uridylyltransferase: galF (YE5303_32061), galU (YE5303_32071).
* 3-Dehydro-L-gulonate => 3-Dehydro-L-gulonate 6-phosphate. 3-Dehydro-L-gulonate + ATP <=> 3-Dehydro-L-gulonate 6-phosphate + ADP (R07127, EC 2.7.1.53). Catalysed by L-xylulokinase: YE5303_25091.
* L-Xylulose <=> L-Xylulose 5-phosphate. ATP + L-Xylulose <=> ADP + L-Xylulose 5-phosphate (R01901, EC 2.7.1.53). Catalysed by L-xylulokinase: YE5303_25091.
* D-Xylose <=> D-Xylulose (R01432, EC 5.3.1.5). Catalysed by xylose isomerase: xylA (YE5303_39781).
* Pectate => 4-(4-Deoxy-alpha-D-gluc-4-enuronosyl)-D-galacturonate. Pectate <=> 4-(4-Deoxy-alpha-D-gluc-4-enuronosyl)-D-galacturonate + Pectate (R02361, EC 4.2.2.2, 4.2.2.9). Catalysed by pectate lyase: pelY (YE5303_39231); pectate disaccharide-lyase: kdgC (YE5303_20681).
* 4-(4-Deoxy-alpha-D-gluc-4-enuronosyl)-D-galacturonate => 5-Dehydro-4-deoxy-D-glucuronate. 4-(4-Deoxy-alpha-D-gluc-4-enuronosyl)-D-galacturonate <=> 2 5-Dehydro-4-deoxy-D-glucuronate (R04382, EC 4.2.2.6). Catalysed by oligogalacturonide lyase: ogl (YE5303_20781).
* 5-Dehydro-4-deoxy-D-glucuronate <=> (4S)-4,6-Dihydroxy-2,5-dioxohexanoate (R04383, EC 5.3.1.17). Catalysed by 4-deoxy-L-threo-5-hexosulose-uronate ketol-isomerase: kduI (YE5303_20661).
* Digalacturonate => 4-Deoxy-L-threo-hex-4-enopyranuronate. Digalacturonate <=> 4-Deoxy-L-threo-hex-4-enopyranuronate + D-Galacturonate (R13198, EC 4.2.2.6). Catalysed by oligogalacturonide lyase: ogl.
* 4-Deoxy-L-threo-hex-4-enopyranuronate <=> 5-Dehydro-4-deoxy-D-glucuronate (R13196, EC 4.2.99.25). Catalysed by unsaturated pyranuronate lyase: kdgF (YE5303_20651).
* 2-Dehydro-3-deoxy-D-gluconate <=> (4S)-4,6-Dihydroxy-2,5-dioxohexanoate. 2-Dehydro-3-deoxy-D-gluconate + NAD+ <=> (4S)-4,6-Dihydroxy-2,5-dioxohexanoate + NADH + H+ (R01542, EC 1.1.1.127). Catalysed by 2-dehydro-3-deoxy-D-gluconate 5-dehydrogenase: kduD1 (YE5303_20671).
* D-Ribulose 5-phosphate <=> D-Xylulose 5-phosphate (R01529, EC 5.1.3.1). Catalysed by ribulose-phosphate 3-epimerase: rpe (YE5303_38041).
* D-Arabinose <=> D-Ribulose (R01577, EC 5.3.1.3). Catalysed by L-fucose/D-arabinose isomerase: fucI (YE5303_24981).
* D-Ribulose <=> D-Ribulose 5-phosphate. ATP + D-Ribulose <=> ADP + D-Ribulose 5-phosphate (R01526, EC 2.7.1.16). Catalysed by L-ribulokinase: araB (YE5303_18511).
* D-Ribulose => D-Ribulose 1-phosphate. ATP + D-Ribulose <=> ADP + D-Ribulose 1-phosphate (R12695, EC 2.7.1.51). Catalysed by L-fuculokinase: fucK (YE5303_24991).
* D-Ribulose 1-phosphate <=> Glycerone phosphate + Glycolaldehyde (R12696, EC 4.1.2.17). Catalysed by L-fuculose-phosphate aldolase: fucA (YE5303_24961).
* L-Arabinose <=> L-Ribulose (R01761, EC 5.3.1.4). Catalysed by L-arabinose isomerase: araA (YE5303_18501).
* L-Ribulose <=> L-Ribulose 5-phosphate. ATP + L-Ribulose <=> ADP + L-Ribulose 5-phosphate (R02439, EC 2.7.1.16). Catalysed by L-ribulokinase: araB.
* L-Ribulose 5-phosphate <=> L-Xylulose 5-phosphate (R03244, EC 5.1.3.22). Catalysed by L-ribulose-5-phosphate 3-epimerase: YE5303_25081.
* L-Ribulose 5-phosphate <=> D-Xylulose 5-phosphate (R05850, EC 5.1.3.4). Catalysed by L-ribulose-5-phosphate 4-epimerase: araD (YE5303_18261), YE5303_25021.
* D-Arabitol <=> D-Xylulose. D-Arabitol + NAD+ <=> D-Xylulose + NADH + H+ (R05604, EC 1.1.1.11). Catalysed by D-arabinitol 4-dehydrogenase: dalD (YE5303_19392).

Name of this pathway: Pentose and glucuronate interconversions - Yersinia enterocolitica (type O:5) YE53/03
KEGG pathway yee00040
Class: Metabolism > Carbohydrate metabolism

[Modules complete in this genome]
* Glucuronate degradation, glucuronate => pyruvate + glyceraldehyde-3P (M00061)
* Galacturonate degradation, bacteria, galacturonate => pyruvate + glyceraldehyde-3P (M00631)
